One subsystem of SRR9206082.asm1 (Gibbons-Lab/2021_microbiome_course_data), a genome-scale metabolic model of an organism or community that the file does not name: 223 reactions and 83 genes (part 2 of 2).
The model file names no subsystems; reactions are grouped by the subsystem or pathway that their identifiers have in BiGG, VMH, KEGG or MetaCyc, so a group may be only a fragment of its pathway.

reaction | equation | compartment | EC | gene rule | PMID
Phosphatidate transport via ABC system (n-C14:1, periplasm) | ATP [cytosol] + H2O [cytosol] + 1,2-ditetradec-7-enoyl-sn-glycerol 3-phosphate [cytosol] => ADP [cytosol] + H+ [cytosol] + 1,2-ditetradec-7-enoyl-sn-glycerol 3-phosphate [periplasm] + Phosphate [cytosol] | several | - | k141_1041_132 | -
Phosphatidate transport via ABC system (n-C16:0, periplasm) | ATP [cytosol] + H2O [cytosol] + 1,2-dihexadecanoyl-sn-glycerol 3-phosphate [cytosol] => ADP [cytosol] + H+ [cytosol] + 1,2-dihexadecanoyl-sn-glycerol 3-phosphate [periplasm] + Phosphate [cytosol] | several | - | k141_1041_132 | -
Phosphatidate transport via ABC system (n-C16:1, periplasm) | ATP [cytosol] + H2O [cytosol] + 1,2-dihexadec-9-enoyl-sn-glycerol 3-phosphate [cytosol] => ADP [cytosol] + H+ [cytosol] + 1,2-dihexadec-9-enoyl-sn-glycerol 3-phosphate [periplasm] + Phosphate [cytosol] | several | - | k141_1041_132 | -
Phosphatidate transport via ABC system (n-C18:0, periplasm) | ATP [cytosol] + H2O [cytosol] + 1,2-dioctadecanoyl-sn-glycerol 3-phosphate [cytosol] => ADP [cytosol] + H+ [cytosol] + 1,2-dioctadecanoyl-sn-glycerol 3-phosphate [periplasm] + Phosphate [cytosol] | several | - | k141_1041_132 | -
Phosphatidate transport via ABC system (n-C18:1, periplasm) | ATP [cytosol] + H2O [cytosol] + 1,2-dioctadec-11-enoyl-sn-glycerol 3-phosphate [cytosol] => ADP [cytosol] + H+ [cytosol] + 1,2-dioctadec-11-enoyl-sn-glycerol 3-phosphate [periplasm] + Phosphate [cytosol] | several | - | k141_1041_132 | -
Phosphatidylethanolamine transport via ABC system (n-C12:0, periplasm) | ATP [cytosol] + H2O [cytosol] + Phosphatidylethanolamine (didodecanoyl, n-C12:0) [cytosol] => ADP [cytosol] + H+ [cytosol] + Phosphatidylethanolamine (didodecanoyl, n-C12:0) [periplasm] + Phosphate [cytosol] | several | - | k141_1041_132 | -
Phosphatidylethanolamine transport via ABC system (n-C14:0, periplasm) | ATP [cytosol] + H2O [cytosol] + Phosphatidylethanolamine (ditetradecanoyl, n-C14:0) [cytosol] => ADP [cytosol] + H+ [cytosol] + Phosphatidylethanolamine (ditetradecanoyl, n-C14:0) [periplasm] + Phosphate [cytosol] | several | - | k141_1041_132 | -
Phosphatidylethanolamine transport via ABC system (n-C14:1, periplasm) | ATP [cytosol] + H2O [cytosol] + Phosphatidylethanolamine (ditetradec-7-enoyl, n-C14:1) [cytosol] => ADP [cytosol] + H+ [cytosol] + Phosphatidylethanolamine (ditetradec-7-enoyl, n-C14:1) [periplasm] + Phosphate [cytosol] | several | - | k141_1041_132 | -
Phosphatidylethanolamine transport via ABC system (n-C16:0, periplasm) | ATP [cytosol] + H2O [cytosol] + Phosphatidylethanolamine (dihexadecanoyl, n-C16:0) [cytosol] => ADP [cytosol] + H+ [cytosol] + Phosphatidylethanolamine (dihexadecanoyl, n-C16:0) [periplasm] + Phosphate [cytosol] | several | - | k141_1041_132 | -
Phosphatidylethanolamine transport via ABC system (n-C16:1, periplasm) | ATP [cytosol] + H2O [cytosol] + Phosphatidylethanolamine (dihexadec-9enoyl, n-C16:1) [cytosol] => ADP [cytosol] + H+ [cytosol] + Phosphatidylethanolamine (dihexadec-9enoyl, n-C16:1) [periplasm] + Phosphate [cytosol] | several | - | k141_1041_132 | -
Phosphatidylethanolamine transport via ABC system (n-C18:0, periplasm) | ATP [cytosol] + H2O [cytosol] + Phosphatidylethanolamine (dioctadecanoyl, n-C18:0) [cytosol] => ADP [cytosol] + H+ [cytosol] + Phosphatidylethanolamine (dioctadecanoyl, n-C18:0) [periplasm] + Phosphate [cytosol] | several | - | k141_1041_132 | -
Phosphatidylethanolamine transport via ABC system (n-C18:1, periplasm) | ATP [cytosol] + H2O [cytosol] + Phosphatidylethanolamine (dioctadec-11-enoyl, n-C18:1) [cytosol] => ADP [cytosol] + H+ [cytosol] + Phosphatidylethanolamine (dioctadec-11-enoyl, n-C18:1) [periplasm] + Phosphate [cytosol] | several | - | k141_1041_132 | -
Phosphatidylglycerol transport via ABC system (n-C12:0, periplasm) | ATP [cytosol] + H2O [cytosol] + Phosphatidylglycerol (didodecanoyl, n-C12:0) [cytosol] => ADP [cytosol] + H+ [cytosol] + Phosphatidylglycerol (didodecanoyl, n-C12:0) [periplasm] + Phosphate [cytosol] | several | - | k141_1041_132 | -
Phosphatidylglycerol transport via ABC system (n-C14:0, periplasm) | ATP [cytosol] + H2O [cytosol] + Phosphatidylglycerol (ditetradecanoyl, n-C14:0) [cytosol] => ADP [cytosol] + H+ [cytosol] + Phosphatidylglycerol (ditetradecanoyl, n-C14:0) [periplasm] + Phosphate [cytosol] | several | - | k141_1041_132 | -
Phosphatidylglycerol transport via ABC system (n-C14:1, periplasm) | ATP [cytosol] + H2O [cytosol] + Phosphatidylglycerol (ditetradec-7-enoyl, n-C14:1) [cytosol] => ADP [cytosol] + H+ [cytosol] + Phosphatidylglycerol (ditetradec-7-enoyl, n-C14:1) [periplasm] + Phosphate [cytosol] | several | - | k141_1041_132 | -
Phosphatidylglycerol transport via ABC system (n-C16:0, periplasm) | ATP [cytosol] + H2O [cytosol] + Phosphatidylglycerol (dihexadecanoyl, n-C16:0) [cytosol] => ADP [cytosol] + H+ [cytosol] + Phosphatidylglycerol (dihexadecanoyl, n-C16:0) [periplasm] + Phosphate [cytosol] | several | - | k141_1041_132 | -
Phosphatidylglycerol transport via ABC system (n-C16:1, periplasm) | ATP [cytosol] + H2O [cytosol] + Phosphatidylglycerol (dihexadec-9-enoyl, n-C16:1) [cytosol] => ADP [cytosol] + H+ [cytosol] + Phosphatidylglycerol (dihexadec-9-enoyl, n-C16:1) [periplasm] + Phosphate [cytosol] | several | - | k141_1041_132 | -
Phosphatidylglycerol transport via ABC system (n-C18:0, periplasm) | ATP [cytosol] + H2O [cytosol] + Phosphatidylglycerol (dioctadecanoyl, n-C18:0) [cytosol] => ADP [cytosol] + H+ [cytosol] + Phosphatidylglycerol (dioctadecanoyl, n-C18:0) [periplasm] + Phosphate [cytosol] | several | - | k141_1041_132 | -
Phosphatidylglycerol transport via ABC system (n-C18:1, periplasm) | ATP [cytosol] + H2O [cytosol] + Phosphatidylglycerol (dioctadec-11-enoyl, n-C18:1) [cytosol] => ADP [cytosol] + H+ [cytosol] + Phosphatidylglycerol (dioctadec-11-enoyl, n-C18:1) [periplasm] + Phosphate [cytosol] | several | - | k141_1041_132 | -
Phosphatidylglycerophosphate transport via ABC system (n-C12:0, periplasm) | ATP [cytosol] + H2O [cytosol] + Phosphatidylglycerophosphate (didodecanoyl, n-C12:0) [cytosol] => ADP [cytosol] + H+ [cytosol] + Phosphatidylglycerophosphate (didodecanoyl, n-C12:0) [periplasm] + Phosphate [cytosol] | several | - | k141_1041_132 | -
Phosphatidylglycerophosphate transport via ABC system (n-C14:0, periplasm) | ATP [cytosol] + H2O [cytosol] + Phosphatidylglycerophosphate (ditetradecanoyl, n-C14:0) [cytosol] => ADP [cytosol] + H+ [cytosol] + Phosphatidylglycerophosphate (ditetradecanoyl, n-C14:0) [periplasm] + Phosphate [cytosol] | several | - | k141_1041_132 | -
Phosphatidylglycerophosphate transport via ABC system (n-C14:1, periplasm) | ATP [cytosol] + H2O [cytosol] + Phosphatidylglycerophosphate (ditetradec-7-enoyl, n-C14:1) [cytosol] => ADP [cytosol] + H+ [cytosol] + Phosphatidylglycerophosphate (ditetradec-7-enoyl, n-C14:1) [periplasm] + Phosphate [cytosol] | several | - | k141_1041_132 | -
Phosphatidylglycerophosphate transport via ABC system (n-C16:0, periplasm) | ATP [cytosol] + H2O [cytosol] + Phosphatidylglycerophosphate (dihexadecanoyl, n-C16:0) [cytosol] => ADP [cytosol] + H+ [cytosol] + Phosphatidylglycerophosphate (dihexadecanoyl, n-C16:0) [periplasm] + Phosphate [cytosol] | several | - | k141_1041_132 | -
Phosphatidylglycerophosphate transport via ABC system (n-C16:1, periplasm) | ATP [cytosol] + H2O [cytosol] + Phosphatidylglycerophosphate (dihexadec-9-enoyl, n-C16:1) [cytosol] => ADP [cytosol] + H+ [cytosol] + Phosphatidylglycerophosphate (dihexadec-9-enoyl, n-C16:1) [periplasm] + Phosphate [cytosol] | several | - | k141_1041_132 | -
Phosphatidylglycerophosphate transport via ABC system (n-C18:0, periplasm) | ATP [cytosol] + H2O [cytosol] + Phosphatidylglycerophosphate (dioctadecanoyl, n-C18:0) [cytosol] => ADP [cytosol] + H+ [cytosol] + Phosphatidylglycerophosphate (dioctadecanoyl, n-C18:0) [periplasm] + Phosphate [cytosol] | several | - | k141_1041_132 | -
Phosphatidylglycerophosphate transport via ABC system (n-C18:1, periplasm) | ATP [cytosol] + H2O [cytosol] + Phosphatidylglycerophosphate (dioctadec-11-enoyl, n-C18:1) [cytosol] => ADP [cytosol] + H+ [cytosol] + Phosphatidylglycerophosphate (dioctadec-11-enoyl, n-C18:1) [periplasm] + Phosphate [cytosol] | several | - | k141_1041_132 | -
Phosphate transport in via three Na+ symporter (periplasm) | 3 Sodium [periplasm] + Phosphate [periplasm] => 3 Sodium [cytosol] + Phosphate [cytosol] | several | - | k141_378_63 | -
Inorganic diphosphatase (one proton translocation) (periplasm) | H2O [cytosol] + Diphosphate [cytosol] => H+ [periplasm] + 2 Phosphate [cytosol] | several | 3.6.1.1 | k141_1041_158 | -
L-Prolinylglycine (Pro-Gly) transport via ABC system (periplasm) | ATP [cytosol] + H2O [cytosol] + L-Prolinylglycine [periplasm] => ADP [cytosol] + H+ [cytosol] + Phosphate [cytosol] + L-Prolinylglycine [cytosol] | several | - | k141_404_138 | -
L-proline transport via ABC system (periplasm) | ATP [cytosol] + H2O [cytosol] + L-Proline [periplasm] => ADP [cytosol] + H+ [cytosol] + Phosphate [cytosol] + L-Proline [cytosol] | several | - | k141_1284_7 or k141_379_8 or k141_762_147 or (k141_1284_6 and k141_1284_7) or (k141_1284_5 and k141_1284_6 and k141_1284_7) | -
Putrescine transport via ABC system (periplasm) | ATP [cytosol] + H2O [cytosol] + Putrescine [periplasm] => ADP [cytosol] + H+ [cytosol] + Phosphate [cytosol] + Putrescine [cytosol] | several | 3.6.3.31 | k141_52_6 or (k141_1034_32 and k141_52_4) or (k141_52_4 and k141_52_6) or (k141_52_5 and k141_52_6) or (k141_1034_32 and k141_52_4 and k141_52_5) or (k141_52_4 and k141_52_5 and k141_52_6) or (k141_52_4 and k141_52_5 and k141_868_15) | -
P methyltoluene passive diffusion | P-methyltoluene [periplasm] => P-methyltoluene [cytosol] | several | - | - | -
R 3 Hydroxyphenyl acid transport diffusion C100   periplasm | 3 Hydroxy 10 phenyldecanoic acid [periplasm] <=> 3 Hydroxy 10 phenyldecanoic acid [cytosol] | several | - | - | -
R 3 Hydroxyphenyl acid transport diffusion C50   periplasm | 3 Hydroxy 5 phenylpentanoic acic [periplasm] <=> 3 Hydroxy 5 phenylpentanoic acic [cytosol] | several | - | - | -
R 3 Hydroxyphenyl acid transport diffusion C60   periplasm | 3 Hydroxy 6 phenylhexanoic acid [periplasm] <=> 3 Hydroxy 6 phenylhexanoic acid [cytosol] | several | - | - | -
R 3 Hydroxyphenyl acid transport diffusion C70   periplasm | 3 Hydroxy 7 phenylheptanoic acid [periplasm] <=> 3 Hydroxy 7 phenylheptanoic acid [cytosol] | several | - | - | -
R 3 Hydroxyphenyl acid transport diffusion C80   periplasm | 3 Hydroxy 8 phenyloctanoic acid [periplasm] <=> 3 Hydroxy 8 phenyloctanoic acid [cytosol] | several | - | - | -
R 3 Hydroxyphenyl acid transport diffusion C90   periplasm | 3 Hydroxy 9 phenylnonanoic acid [periplasm] <=> 3 Hydroxy 9 phenylnonanoic acid [cytosol] | several | - | - | -
D-ribose transport via ABC system (periplasm) | ATP [cytosol] + H2O [cytosol] + D-Ribose [periplasm] => ADP [cytosol] + H+ [cytosol] + Phosphate [cytosol] + D-Ribose [cytosol] | several | 3.6.3.17 | k141_1041_153 or k141_203_13 or k141_839_27 | -
L-rhamnose transport via proton symport (periplasm) | H+ [periplasm] + L-Rhamnose [periplasm] => H+ [cytosol] + L-Rhamnose [cytosol] | several | - | k141_1095_212 | -
Salmochelin S4 transport via ABC system periplasm | ATP [cytosol] + H2O [cytosol] + Salmochelin-S4 [cytosol] => ADP [cytosol] + H+ [cytosol] + Phosphate [cytosol] + Salmochelin-S4 [periplasm] | several | - | k141_1041_132 | -
Sulfite transport via ABC system (periplasm) | ATP [cytosol] + H2O [cytosol] + Sulfite [periplasm] => ADP [cytosol] + H+ [cytosol] + Phosphate [cytosol] + Sulfite [cytosol] | several | - | k141_456_8 | -
Sulfate transport via sodium symport | Sodium [periplasm] + Sulfate [periplasm] => Sodium [cytosol] + Sulfate [cytosol] | several | - | k141_839_3 | -
Sucrose transport via PEP:Pyr  (periplasm) | Phosphoenolpyruvate [cytosol] + Sucrose [periplasm] => Pyruvate [cytosol] + Sucrose 6-phosphate [cytosol] | several | - | k141_964_42 | -
D-tartrate transport via proton symport (3 H) (periplasm) | 3 H+ [periplasm] + D-tartrate [periplasm] => 3 H+ [cytosol] + D-tartrate [cytosol] | several | - | k141_1211_65 | -
Thymidine transport in via proton symport (periplasm) | H+ [periplasm] + Thymidine [periplasm] => H+ [cytosol] + Thymidine [cytosol] | several | - | k141_1295_130 | -
L-threonine transport via ABC system (periplasm) | ATP [cytosol] + H2O [cytosol] + L-Threonine [periplasm] => ADP [cytosol] + H+ [cytosol] + Phosphate [cytosol] + L-Threonine [cytosol] | several | - | k141_456_6 or (k141_456_6 and k141_839_27) | -
Trinitrotoluene transport via diffusion  periplasm to cytosol  irreversible | 2 4 6 Trinitrotoluene [periplasm] => 2 4 6 Trinitrotoluene [cytosol] | several | - | - | -
Toluene transport via diffusion | Toluene [periplasm] => Toluene [cytosol] | several | - | - | -
Trehalose transport via PEP:Pyr PTS (periplasm) | Phosphoenolpyruvate [cytosol] + Trehalose [periplasm] => Pyruvate [cytosol] + Alpha,alpha'-Trehalose 6-phosphate [cytosol] | several | 2.7.1.69 | k141_964_42 | -
Tetracycline transport | H+ [periplasm] + Tetracycline [periplasm] => H+ [cytosol] + Tetracycline [cytosol] | several | - | - | -
Uric acid transporter | H+ [periplasm] + Urate [periplasm] => H+ [cytosol] + Urate [cytosol] | several | - | k141_38_42 | -
Uracil transport in via proton symport (periplasm) | H+ [periplasm] + Uracil [periplasm] => H+ [cytosol] + Uracil [cytosol] | several | - | k141_38_42 or k141_997_121 | -
Urea transport via facilitate diffusion (periplasm) | Urea [periplasm] <=> Urea [cytosol] | several | - | k141_932_166 | -
Uridine transport in via proton symport (periplasm) | H+ [periplasm] + Uridine [periplasm] => H+ [cytosol] + Uridine [cytosol] | several | - | k141_1295_130 | -
L-valine transport via ABC system (periplasm) | ATP [cytosol] + H2O [cytosol] + L-Valine [periplasm] => ADP [cytosol] + H+ [cytosol] + Phosphate [cytosol] + L-Valine [cytosol] | several | - | k141_379_8 or k141_456_6 or (k141_456_6 and k141_762_147) or (k141_456_6 and k141_839_27) | -
Xanthine transport in via proton symport (periplasm) | H+ [periplasm] + Xanthine [periplasm] => H+ [cytosol] + Xanthine [cytosol] | several | - | k141_38_42 or k141_997_121 | -
Xanthosine transport via proton symport (periplasm) | H+ [periplasm] + Xanthosine [periplasm] => H+ [cytosol] + Xanthosine [cytosol] | several | - | k141_1295_130 | -
D-xylose transport in via proton symport (periplasm) | H+ [periplasm] + D-Xylose [periplasm] => H+ [cytosol] + D-Xylose [cytosol] | several | - | k141_1295_66 or k141_404_436 | -
4-hydroxybenzoate transport out via antiporter | 4-Hydroxybenzoate [cytosol] + H+ [periplasm] => 4-Hydroxybenzoate [periplasm] + H+ [cytosol] | several | - | k141_664_5 | -
UHBZ1t LPAREN pp RPAREN | 4-Hydroxybenzoate [periplasm] + H+ [periplasm] => 4-Hydroxybenzoate [cytosol] + H+ [cytosol] | several | - | - | -
Autoinducer-2 ABC transporter | ATP [cytosol] + H2O [cytosol] + (2R,4S)-2-methyl-2,3,3,4-tetrahydroxytetrahydrofuran [periplasm] => ADP [cytosol] + H+ [cytosol] + (2R,4S)-2-methyl-2,3,3,4-tetrahydroxytetrahydrofuran [cytosol] + Phosphate [cytosol] | several | - | k141_839_27 | -
Quorum signal AI-2 exporter | (2R,4S)-2-methyl-2,3,3,4-tetrahydroxytetrahydrofuran [cytosol] => (2R,4S)-2-methyl-2,3,3,4-tetrahydroxytetrahydrofuran [periplasm] | several | - | - | -
L-arabinose transport via ABC system (periplasm) | L-Arabinose [periplasm] + ATP [cytosol] + H2O [cytosol] => ADP [cytosol] + L-Arabinose [cytosol] + H+ [cytosol] + Phosphate [cytosol] | several | 3.6.3.17 | k141_203_13 or k141_377_18 | -
L-arabinose transport via proton antiport (periplasm) | L-Arabinose [cytosol] + H+ [periplasm] => L-Arabinose [periplasm] + H+ [cytosol] | several | - | k141_492_62 | -
L-arabinose transport via proton symport (periplasm) | L-Arabinose [periplasm] + H+ [periplasm] => L-Arabinose [cytosol] + H+ [cytosol] | several | - | k141_862_94 | -
Arsenate reversible transport via symport (periplasm) | Arsenate [periplasm] + H+ [periplasm] => Arsenate [cytosol] + H+ [cytosol] | several | - | k141_338_34 | -
Arsenate transporter via sodium antiport (periplasm) | Arsenate [cytosol] + Sodium [periplasm] => Arsenate [periplasm] + Sodium [cytosol] | several | - | k141_404_427 | -
Cadmium (Cd+2) transport out via proton antiport (periplasm) | Cadmium [cytosol] + H+ [periplasm] + Potassium [periplasm] => Cadmium [periplasm] + H+ [cytosol] + Potassium [cytosol] | several | - | k141_456_135 or (k141_203_17 and k141_997_127) | -
Ammonium transport out via K+ antiport (periplasm) | Potassium [cytosol] + Ammonium [periplasm] => Potassium [periplasm] + Ammonium [cytosol] | several | - | k141_839_8 | -
Cobalt transport out via proton antiporter (periplasm) | Co2+ [cytosol] + H+ [periplasm] + Potassium [periplasm] => Co2+ [periplasm] + H+ [cytosol] + Potassium [cytosol] | several | - | k141_456_135 or (k141_203_17 and k141_997_127) | -
Iron(II) transport out via antiport (periplasm) | Fe2+ [cytosol] + H+ [periplasm] + Potassium [periplasm] => Fe2+ [periplasm] + H+ [cytosol] + Potassium [cytosol] | several | - | k141_456_135 or (k141_203_17 and k141_997_127) | -
Iron (II) transport via ABC system (GTP) (periplasm) | Fe2+ [periplasm] + GTP [cytosol] + H2O [cytosol] => Fe2+ [cytosol] + GDP [cytosol] + H+ [cytosol] + Phosphate [cytosol] | several | - | k141_1093_130 | -
H+/K+ gastric/non-gastric P-ATPase and ABC ATPase (periplasm) | ATP [cytosol] + H2O [cytosol] + Potassium [periplasm] => ADP [cytosol] + H+ [periplasm] + Potassium [cytosol] + Phosphate [cytosol] | several | 3.6.3.10, 3.6.3.12 | k141_637_1 and k141_637_2 and k141_637_3 | -
Nickel transport out via antiport (periplasm) | H+ [periplasm] + Potassium [periplasm] + Nickel [cytosol] => H+ [cytosol] + Potassium [cytosol] + Nickel [periplasm] | several | - | k141_456_135 or (k141_203_17 and k141_997_127) | -
Zinc transport out via antiport (periplasm) | H+ [periplasm] + Potassium [periplasm] + Zinc [cytosol] => H+ [cytosol] + Potassium [cytosol] + Zinc [periplasm] | several | - | k141_456_135 or (k141_203_17 and k141_997_127) | -
D-carnitine transport via ABC system (periplasm) | ATP [cytosol] + D-Carnitine [periplasm] + H2O [cytosol] => ADP [cytosol] + D-Carnitine [cytosol] + H+ [cytosol] + Phosphate [cytosol] | several | - | (k141_1284_6 and k141_1284_7) or (k141_1284_5 and k141_1284_6 and k141_1284_7) | -
L-carnitine/D-carnitine antiporter (periplasm) | D-Carnitine [cytosol] + L-Carnitine [periplasm] => D-Carnitine [periplasm] + L-Carnitine [cytosol] | several | - | - | -
Chromate transport via ABC system (periplasm) | ATP [cytosol] + Chromate [periplasm] + H2O [cytosol] => ADP [cytosol] + Chromate [cytosol] + H+ [cytosol] + Phosphate [cytosol] | several | - | k141_456_8 | -
Chromate transport out via proton antiport (cytoplasm to periplasm) | Chromate [cytosol] + H+ [periplasm] => Chromate [periplasm] + H+ [cytosol] | several | - | k141_1223_10 | -
L-cysteine export via ABC system (cytoplasm to periplasm) | ATP [cytosol] + L-Cysteine [cytosol] + H2O [cytosol] => ADP [cytosol] + L-Cysteine [periplasm] + H+ [cytosol] + Phosphate [cytosol] | several | 3.6.3.21 | k141_1041_132 or k141_1295_171 or (k141_1041_132 and k141_1088_28) or (k141_1088_28 and k141_1295_171) or (k141_1088_28 and k141_52_21) | -
L-cysteine uptake via ABC system (periplasm) | ATP [cytosol] + L-Cysteine [periplasm] + H2O [cytosol] => ADP [cytosol] + L-Cysteine [cytosol] + H+ [cytosol] + Phosphate [cytosol] | several | 3.6.3.21 | k141_1041_153 | -
D-arabinose transport via ABC system (periplasm) | D Arabinose [periplasm] + ATP [cytosol] + H2O [cytosol] => ADP [cytosol] + D Arabinose [cytosol] + H+ [cytosol] + Phosphate [cytosol] | several | - | k141_377_18 | -
D-arabinose transport via proton antiport (periplasm) | D Arabinose [cytosol] + H+ [periplasm] => D Arabinose [periplasm] + H+ [cytosol] | several | - | k141_492_62 | -
D-arabinose transport via proton symport (periplasm) | D Arabinose [periplasm] + H+ [periplasm] => D Arabinose [cytosol] + H+ [cytosol] | several | - | k141_862_94 | -
Glycine betaine transport via ABC system (periplasm) | ATP [cytosol] + Glycine betaine [periplasm] + H2O [cytosol] => ADP [cytosol] + Glycine betaine [cytosol] + H+ [cytosol] + Phosphate [cytosol] | several | - | k141_1284_7 or (k141_1284_6 and k141_1284_7) or (k141_1284_5 and k141_1284_6 and k141_1284_7) | -
Glycine betaine transport via proton antiport (periplasm) | Glycine betaine [cytosol] + H+ [periplasm] => Glycine betaine [periplasm] + H+ [cytosol] | several | - | - | -
Glycine transport in via sodium symport (periplasm) | Glycine [periplasm] + Sodium [periplasm] => Glycine [cytosol] + Sodium [cytosol] | several | - | k141_38_39 | -
Glycine transport via facillitated diffusion | Glycine [cytosol] <=> Glycine [periplasm] | several | - | k141_932_166 | -
Glutathione export via ABC system (cytoplasm to periplasm) | ATP [cytosol] + Reduced glutathione [cytosol] + H2O [cytosol] => ADP [cytosol] + Reduced glutathione [periplasm] + H+ [cytosol] + Phosphate [cytosol] | several | - | k141_1041_132 or k141_1295_171 or (k141_1041_132 and k141_1088_28) or (k141_1088_28 and k141_1295_171) or (k141_1088_28 and k141_52_21) | -
Reduced glutathione via ABC system (periplasm) | ATP [cytosol] + Reduced glutathione [periplasm] + H2O [cytosol] => ADP [cytosol] + Reduced glutathione [cytosol] + H+ [cytosol] + Phosphate [cytosol] | several | - | k141_996_2 | -
L-lysine transport via ABC system (periplasm) | ATP [cytosol] + H2O [cytosol] + L-Lysine [periplasm] => ADP [cytosol] + H+ [cytosol] + L-Lysine [cytosol] + Phosphate [cytosol] | several | 3.6.3.21 | k141_1041_153 or k141_456_8 | -
L-lysine transport out via proton antiport (cytoplasm to periplasm) | H+ [periplasm] + L-Lysine [cytosol] => H+ [cytosol] + L-Lysine [periplasm] | several | - | k141_997_85 | -
Melibiose transport in via symport (periplasm) | H+ [periplasm] + Melibiose [periplasm] => H+ [cytosol] + Melibiose [cytosol] | several | - | - | -
Melibiose transport in via antiport (periplasm) | H+ [periplasm] + Melibiose [cytosol] => H+ [cytosol] + Melibiose [periplasm] | several | - | k141_492_62 | -
Manganese transport in via permease (no H+) | Manganese [cytosol] => Manganese [periplasm] | several | - | k141_1095_17 | -
Manganese (Mn+2) transport in via proton symport (periplasm) | H+ [periplasm] + Manganese [periplasm] => H+ [cytosol] + Manganese [cytosol] | several | - | k141_533_14 or k141_964_59 | -
Protoheme transport via ABC system  periplasm to cytosol | ATP [cytosol] + H2O [cytosol] + Protoheme [periplasm] => ADP [cytosol] + H+ [cytosol] + Protoheme [cytosol] + Phosphate [cytosol] | several | - | k141_203_76 and k141_762_94 | -
Protoheme transport via ABC system (periplasm) | ATP [cytosol] + H2O [cytosol] + Protoheme [cytosol] => ADP [cytosol] + H+ [cytosol] + Protoheme [periplasm] + Phosphate [cytosol] | several | 3.6.3.41 | k141_996_2 | -
Spermidine transport via ABC system (periplasm) | ATP [cytosol] + H2O [cytosol] + Spermidine [periplasm] => ADP [cytosol] + H+ [cytosol] + Phosphate [cytosol] + Spermidine [cytosol] | several | 3.6.3.31 | k141_52_6 or (k141_52_4 and k141_52_6) or (k141_52_5 and k141_52_6) or (k141_52_4 and k141_52_5 and k141_52_6) | -
Spermidine transport out via proton antiport (periplasm) | H+ [periplasm] + Spermidine [cytosol] => H+ [cytosol] + Spermidine [periplasm] | several | - | - | -

Subsystem: Transport, Inner Membrane